One subsystem of 515619.6 (emmamglass/PATHGENN), a genome-scale metabolic model of Agathobacter rectalis ATCC 33656: 6 reactions and 2 genes.
The model file names no subsystems; reactions are grouped by the subsystem or pathway that their identifiers have in BiGG, VMH, KEGG or MetaCyc, so a group may be only a fragment of its pathway.
Gene identifiers with a prefix, such as lgl:AO203_08880, appear to be sequence matches in KEGG and can belong to other species.

1. 4-carboxymethylenebut-2-en-4-olide lactonohydrolase, EC 3.1.1.45
   trans-4-Carboxymethylenebut-2-en-4-olide + H2O <=> Maleylacetate + H+  (cytosol)
   Genes: lgl:AO203_08880

2. 4-Carboxymethylenebut-2-en-4-olide lactonohydrolase, EC 3.1.1.45
   4-Carboxymethylenebut-2-en-4-olide + H2O <=> H+ + Maleylacetate  (cytosol)
   Genes: lgl:AO203_08880

3. 4-carboxymethylenebut-2-en-4-olide lactonohydrolase, EC 3.1.1.45
   2,5-Dichloro-carboxymethylenebut-2-en-4-olide + H2O => 2,5-Dichloro-4-oxohex-2-enedioate + H+  (cytosol)
   Genes: lgl:AO203_08880

4. 2,3,5-trichlorodienelactone lactonohydrolase, EC 3.1.1.45
   2,3,5-Trichlorodienelactone + H2O => 2,3,5-Trichloromaleylacetate + H+  (cytosol)
   Genes: lgl:AO203_08880

5. Protoanemonin lactonohydrolase, EC 3.1.1.45
   Protoanemonin + H2O <=> cis-Acetylacrylate + H+  (cytosol)
   Genes: lgl:AO203_08880

6. Chloroacetic acid halidohydrolase, EC 3.8.1.2, 3.8.1.3
   Chloroacetic acid + H2O <=> Cl- + H+ + Glycolate  (cytosol)
   Genes: tch:CHITON_1290

Subsystem: Chlorocyclohexane and chlorobenzene degradation